KBase model GCF_001483845.1: Citrate cycle (TCA cycle)
Organism: Campylobacter coli
8 reactions and 7 genes.
The model file names no subsystems; reactions are grouped by the subsystem or pathway that their identifiers have in BiGG, VMH, KEGG or MetaCyc, so a group may be only a fragment of its pathway.

reaction | equation | compartment | EC | gene rule | PMID
rxn00248_c0: (S)-malate:NAD+ oxidoreductase | NAD + L-Malate <-> NADH + Oxaloacetate + H+ | cytosol | 1.1.1.299, 1.1.1.37 | ATE51_RS07760 | -
rxn00256_c0: acetyl-CoA:oxaloacetate C-acetyltransferase (thioester-hydrolysing) | H2O + Acetyl-CoA + Oxaloacetate -> CoA + H+ + Citrate | cytosol | 2.3.3.1, 2.3.3.16, 2.3.3.3 | ATE51_RS10615 | -
rxn00974_c0: citrate hydro-lyase (cis-aconitate-forming) | Citrate <-> H2O + cis-Aconitate | cytosol | 4.2.1.3, 4.2.1.4 | ATE51_RS04900 | -
rxn01388_c0: isocitrate hydro-lyase (cis-aconitate-forming) | Isocitrate <-> H2O + cis-Aconitate | cytosol | 4.2.1.3 | ATE51_RS04900 | -
rxn00285_c0: Succinate:CoA ligase (ADP-forming) | ATP + CoA + Succinate <-> ADP + Phosphate + Succinyl-CoA | cytosol | 6.2.1.5 | ATE51_RS07755 and ATE51_RS07750 | -
rxn00799_c0: (S)-malate hydro-lyase (fumarate-forming) | L-Malate <-> H2O + Fumarate | cytosol | 4.2.1.2 | ATE51_RS02065 | -
rxn01387_c0: Isocitrate:NADP+ oxidoreductase (decarboxylating) | NADP + Isocitrate <-> NADPH + H+ + Oxalosuccinate | cytosol | 1.1.1.42 | ATE51_RS07765 | -
rxn00199_c0: oxalosuccinate carboxy-lyase (2-oxoglutarate-forming) | H+ + Oxalosuccinate -> CO2 + 2-Oxoglutarate | cytosol | 1.1.1.42, 4.1.1.- | ATE51_RS07765 | -